Novobiocin biosynthesis - Pseudomonas protegens CHA0
KEGG pathway pprc00401
Organism: Pseudomonas protegens CHA0 (Prokaryotes > Bacteria > other Gammaproteobacteria > Pseudomonas)
The steps and any description are KEGG's general ones. This genome's genes are matched to them by orthology.
Class: Metabolism > Biosynthesis of other secondary metabolites

Reactions
  L-Tyrosine <=> 3-(4-Hydroxyphenyl)pyruvate. L-Tyrosine + 2-Oxoglutarate <=> 3-(4-Hydroxyphenyl)pyruvate + L-Glutamate (R00734, EC 2.6.1.1, 2.6.1.57, 2.6.1.9). Catalysed by aspartate aminotransferase: PFLCHA0_c21800; aspartate aminotransferase: phhC (PFLCHA0_c16460); histidinol-phosphate aminotransferase: hisC1 (PFLCHA0_c09450), hisC2 (PFLCHA0_c43830); aromatic-amino-acid transaminase: aspC1 (PFLCHA0_c20940).
  Prephenate => 3-(4-Hydroxyphenyl)pyruvate. Prephenate + NAD+ <=> 3-(4-Hydroxyphenyl)pyruvate + CO2 + NADH + H+ (R01728, EC 1.3.1.12). Catalysed by cyclohexadieny/prephenate dehydrogenase / 3-phosphoshikimate 1-carboxyvinyltransferase: aroA1 (PFLCHA0_c43820).
